A KEGG organism pathway
Organism: Burkholderia pseudomallei MSHR305 (Prokaryotes > Bacteria > Betaproteobacteria > Burkholderia)
The steps and any description are KEGG's general ones. This genome's genes are matched to them by orthology.

Reaction sequence 1 (genes listed for only part of it)
Step 1: GTP => Formamidopyrimidine nucleoside triphosphate. GTP + H2O <=> Formamidopyrimidine nucleoside triphosphate (R00428, EC 3.5.4.16). Catalysed by GTP cyclohydrolase IA: BDL_4539, BDL_4825, folE (BDL_5872); GTP cyclohydrolase IB: BDL_4890, folE2 (BDL_5160).
Step 2: Formamidopyrimidine nucleoside triphosphate => 2,5-Diaminopyrimidine nucleoside triphosphate. Formamidopyrimidine nucleoside triphosphate + H2O <=> 2,5-Diaminopyrimidine nucleoside triphosphate + Formate (R05046, EC 3.5.4.16). Catalysed by GTP cyclohydrolase IA: BDL_4539, BDL_4825, folE; GTP cyclohydrolase IB: BDL_4890, folE2.
Step 3: 2,5-Diaminopyrimidine nucleoside triphosphate <=> 2,5-Diamino-6-(5'-triphosphoryl-3',4'-trihydroxy-2'-oxopentyl)-amino-4-oxopyrimidine (R05048, EC 3.5.4.16). Catalysed by GTP cyclohydrolase IA: BDL_4539, BDL_4825, folE; GTP cyclohydrolase IB: BDL_4890, folE2.
Step 4: 2,5-Diamino-6-(5'-triphosphoryl-3',4'-trihydroxy-2'-oxopentyl)-amino-4-oxopyrimidine => 7,8-Dihydroneopterin 3'-triphosphate. 7,8-Dihydroneopterin 3'-triphosphate + H2O <=> 2,5-Diamino-6-(5'-triphosphoryl-3',4'-trihydroxy-2'-oxopentyl)-amino-4-oxopyrimidine (R04639, EC 3.5.4.16). Catalysed by GTP cyclohydrolase IA: BDL_4539, BDL_4825, folE; GTP cyclohydrolase IB: BDL_4890, folE2.
Step 5: 7,8-Dihydroneopterin 3'-triphosphate => Dihydroneopterin phosphate. 7,8-Dihydroneopterin 3'-triphosphate + H2O <=> Dihydroneopterin phosphate + Diphosphate (R04638, EC 3.6.1.67). Catalysed by dihydroneopterin triphosphate diphosphatase: BDL_1359.
Step 6: Dihydroneopterin phosphate => 7,8-Dihydroneopterin. Reaction R04621. No gene is listed for this step.
* Alternative to steps 5-6: 7,8-Dihydroneopterin 3'-triphosphate => 7,8-Dihydroneopterin. 7,8-Dihydroneopterin 3'-triphosphate + 3 H2O <=> 7,8-Dihydroneopterin + 3 Orthophosphate (R04620, EC 3.1.3.1). Catalysed by alkaline phosphatase: BDL_1621, BDL_1622.
Step 7: 7,8-Dihydroneopterin => 6-(Hydroxymethyl)-7,8-dihydropterin. 7,8-Dihydroneopterin <=> Glycolaldehyde + 6-(Hydroxymethyl)-7,8-dihydropterin (R03504, EC 4.1.2.25). Catalysed by 7,8-dihydroneopterin aldolase/epimerase/oxygenase: BDL_1669, BDL_4672.
Step 8: 6-(Hydroxymethyl)-7,8-dihydropterin => 6-Hydroxymethyl-7,8-dihydropterin diphosphate. ATP + 6-(Hydroxymethyl)-7,8-dihydropterin <=> AMP + 6-Hydroxymethyl-7,8-dihydropterin diphosphate (R03503, EC 2.7.6.3). Catalysed by 2-amino-4-hydroxy-6-hydroxymethyldihydropteridine diphosphokinase: folK (BDL_2623).
Step 9: From the product of step 7: 6-(Hydroxymethyl)-7,8-dihydropterin => Dihydropteroate. 6-(Hydroxymethyl)-7,8-dihydropterin + 4-Aminobenzoate <=> Dihydropteroate + H2O (R03066, EC 2.5.1.15). Catalysed by dihydropteroate synthase: folP (BDL_659).
Step 10: From the product of step 8: 6-Hydroxymethyl-7,8-dihydropterin diphosphate => Dihydropteroate. 6-Hydroxymethyl-7,8-dihydropterin diphosphate + 4-Aminobenzoate <=> Diphosphate + Dihydropteroate (R03067, EC 2.5.1.15). Catalysed by dihydropteroate synthase: folP.
Step 11: Dihydropteroate => Dihydrofolate. ATP + Dihydropteroate + L-Glutamate <=> ADP + Orthophosphate + Dihydrofolate (R02237, EC 6.3.2.12, 6.3.2.17). Catalysed by dihydrofolate synthase / folylpolyglutamate synthase: folC (BDL_5048).
Step 12: Dihydrofolate <=> Tetrahydrofolate. Tetrahydrofolate + NAD+ <=> Dihydrofolate + NADH + H+ (R00936, EC 1.5.1.3). Catalysed by dihydrofolate reductase: BDL_2960. Alternatively: Tetrahydrofolate + NADP+ <=> Dihydrofolate + NADPH + H+ (R00939, EC 1.5.1.3). Catalysed by dihydrofolate reductase: BDL_2960.

Reaction sequence 2
Step 1: GTP => Formamidopyrimidine nucleoside triphosphate. Reaction R00428 (BDL_4539, BDL_4825, folE, BDL_4890, folE2), as in step 1 of reaction sequence 1.
Step 2: Formamidopyrimidine nucleoside triphosphate => 2,5-Diaminopyrimidine nucleoside triphosphate. Reaction R05046 (BDL_4539, BDL_4825, folE, BDL_4890, folE2), as in step 2 of reaction sequence 1.
Step 3: 2,5-Diaminopyrimidine nucleoside triphosphate => 2,5-Diamino-6-(5'-triphosphoryl-3',4'-trihydroxy-2'-oxopentyl)-amino-4-oxopyrimidine. Reaction R05048 (BDL_4539, BDL_4825, folE, BDL_4890, folE2), as in step 3 of reaction sequence 1.
Step 4: 2,5-Diamino-6-(5'-triphosphoryl-3',4'-trihydroxy-2'-oxopentyl)-amino-4-oxopyrimidine => 7,8-Dihydroneopterin 3'-triphosphate. Reaction R04639 (BDL_4539, BDL_4825, folE, BDL_4890, folE2), as in step 4 of reaction sequence 1.
Step 5: 7,8-Dihydroneopterin 3'-triphosphate => 6-Carboxy-5,6,7,8-tetrahydropterin. 7,8-Dihydroneopterin 3'-triphosphate + H2O <=> 6-Carboxy-5,6,7,8-tetrahydropterin + Acetaldehyde + Triphosphate (R09959, EC 4.1.2.50). Catalysed by 6-pyruvoyltetrahydropterin/6-carboxytetrahydropterin synthase: queD (BDL_1814), BDL_4886.
Step 6: 6-Carboxy-5,6,7,8-tetrahydropterin => 7-Carboxy-7-carbaguanine. 6-Carboxy-5,6,7,8-tetrahydropterin <=> 7-Carboxy-7-carbaguanine + Ammonia (R10002, EC 4.3.99.3). Catalysed by 7-carboxy-7-deazaguanine synthase: BDL_1815.
Step 7: 7-Carboxy-7-carbaguanine => 7-Cyano-7-carbaguanine. 2 ATP + Ammonia + 7-Carboxy-7-carbaguanine <=> 2 AMP + 2 Diphosphate + 7-Cyano-7-carbaguanine (R09978, EC 6.3.4.20). Catalysed by 7-cyano-7-deazaguanine synthase: queC (BDL_1816).
Step 8: 7-Cyano-7-carbaguanine => 7-Aminomethyl-7-carbaguanine. 7-Aminomethyl-7-carbaguanine + 2 NADP+ <=> 7-Cyano-7-carbaguanine + 2 NADPH + 2 H+ (R07605, EC 1.7.1.13). Catalysed by 7-cyano-7-deazaguanine reductase: queF (BDL_1372).

Reaction sequence 3
Step 1: GTP => (8S)-3',8-Cyclo-7,8-dihydroguanosine 5'-triphosphate. GTP + S-Adenosyl-L-methionine + Reduced acceptor <=> (8S)-3',8-Cyclo-7,8-dihydroguanosine 5'-triphosphate + 5'-Deoxyadenosine + L-Methionine + Acceptor (R09394, EC 4.1.99.22). Catalysed by GTP 3',8-cyclase: moaA (BDL_2988).
Step 2: (8S)-3',8-Cyclo-7,8-dihydroguanosine 5'-triphosphate => Precursor Z. (8S)-3',8-Cyclo-7,8-dihydroguanosine 5'-triphosphate + H2O <=> Precursor Z + Diphosphate (R11372, EC 4.6.1.17). Catalysed by cyclic pyranopterin monophosphate synthase: moaC (BDL_1241).
Step 3: Precursor Z => Molybdopterin. Precursor Z + 2 Thiocarboxy-[sulfur-carrier protein] <=> Molybdopterin + 2 Sulfur-carrier protein (R09395, EC 2.8.1.12). Catalysed by molybdopterin synthase catalytic subunit: BDL_29.
Step 4: Molybdopterin => Adenylated molybdopterin. ATP + Molybdopterin <=> Diphosphate + Adenylated molybdopterin (R09726, EC 2.7.7.75). Catalysed by molybdopterin adenylyltransferase: BDL_2956.
Step 5: Adenylated molybdopterin => Molybdoenzyme molybdenum cofactor. Adenylated molybdopterin + Molybdate <=> Molybdoenzyme molybdenum cofactor + AMP + H2O (R09735, EC 2.10.1.1). Catalysed by molybdopterin molybdotransferase: BDL_27, BDL_2986.

Further reactions
* GTP => 2,5-Diamino-6-(5-phospho-D-ribosylamino)pyrimidin-4(3H)-one. GTP + 4 H2O <=> Formate + 2,5-Diamino-6-(5-phospho-D-ribosylamino)pyrimidin-4(3H)-one + 2 Orthophosphate (R00425, EC 3.5.4.25). Catalysed by GTP cyclohydrolase II: ribA (BDL_4172), BDL_4408; 3,4-dihydroxy 2-butanone 4-phosphate synthase / GTP cyclohydrolase II: ribB (BDL_2821).
* 7,8-Dihydroneopterin 3'-triphosphate => 6-Pyruvoyltetrahydropterin. 7,8-Dihydroneopterin 3'-triphosphate <=> 6-Pyruvoyltetrahydropterin + Triphosphate (R04286, EC 4.2.3.12). Catalysed by 6-pyruvoyltetrahydropterin/6-carboxytetrahydropterin synthase: queD, BDL_4886.
* 7,8-Dihydroneopterin => 7,8-Dihydroxanthopterin. 7,8-Dihydroneopterin + Oxygen <=> 7,8-Dihydroxanthopterin + Formate + Glycolaldehyde (R11037, EC 1.13.11.81). Catalysed by 7,8-dihydroneopterin aldolase/epimerase/oxygenase: BDL_1669, BDL_4672.
* 7,8-Dihydroneopterin <=> 7,8-Dihydromonapterin (R11073, EC 5.1.99.8). Catalysed by 7,8-dihydroneopterin aldolase/epimerase/oxygenase: BDL_1669, BDL_4672.
* Dihydrofolate <=> Folate. Dihydrofolate + NAD+ <=> Folate + NADH + H+ (R02235, EC 1.5.1.3). Catalysed by dihydrofolate reductase: BDL_2960.
* Folate => Tetrahydrofolate. Tetrahydrofolate + 2 NAD+ <=> Folate + 2 NADH + 2 H+ (R00937, EC 1.5.1.3). Catalysed by dihydrofolate reductase: BDL_2960.
* Tetrahydrofolate <=> THF-L-glutamate. ATP + Tetrahydrofolate + L-Glutamate <=> ADP + Orthophosphate + THF-L-glutamate (R00942, EC 6.3.2.17). Catalysed by dihydrofolate synthase / folylpolyglutamate synthase: folC.
* Folate => Tetrahydrofolate. Tetrahydrofolate + 2 NADP+ <=> Folate + 2 NADPH + 2 H+ (R00940, EC 1.5.1.3). Catalysed by dihydrofolate reductase: BDL_2960.
* Dihydrofolate <=> Folate. Dihydrofolate + NADP+ <=> Folate + NADPH + H+ (R02236, EC 1.5.1.3). Catalysed by dihydrofolate reductase: BDL_2960.
* Tetrahydrobiopterin => 4a-Hydroxytetrahydrobiopterin. L-Phenylalanine + Tetrahydrobiopterin + Oxygen <=> L-Tyrosine + 4a-Hydroxytetrahydrobiopterin (R07211, EC 1.14.16.1). Catalysed by phenylalanine-4-hydroxylase: phhA (BDL_1953).
* 4a-Hydroxytetrahydrobiopterin => Dihydrobiopterin. 4a-Hydroxytetrahydrobiopterin <=> Dihydrobiopterin + H2O (R04734, EC 4.2.1.96). Catalysed by 4a-hydroxytetrahydrobiopterin dehydratase: pcbd1 (BDL_1952).
* 7,8-Dihydrobiopterin => Tetrahydrobiopterin. Tetrahydrobiopterin + NADP+ <=> 7,8-Dihydrobiopterin + NADPH + H+ (R11765, EC 1.5.1.3). Catalysed by dihydrofolate reductase: BDL_2960.
* Molybdoenzyme molybdenum cofactor => Guanylyl molybdenum cofactor. Molybdoenzyme molybdenum cofactor + GTP <=> Guanylyl molybdenum cofactor + Diphosphate (R11581, EC 2.7.7.77). Catalysed by molybdenum cofactor guanylyltransferase: mobA (BDL_2987).
* Molybdoenzyme molybdenum cofactor => Cytidylyl molybdenum cofactor. Molybdoenzyme molybdenum cofactor + CTP <=> Cytidylyl molybdenum cofactor + Diphosphate (R11582, EC 2.7.7.76). Catalysed by molybdenum cofactor cytidylyltransferase: BDL_4503.
* Chorismate => 4-Amino-4-deoxychorismate. Chorismate + L-Glutamine <=> 4-Amino-4-deoxychorismate + L-Glutamate (R01716, EC 2.6.1.85). Catalysed by para-aminobenzoate synthetase / 4-amino-4-deoxychorismate lyase: pabB (BDL_2620).
* 4-Amino-4-deoxychorismate => 4-Aminobenzoate. 4-Amino-4-deoxychorismate <=> 4-Aminobenzoate + Pyruvate (R05553, EC 4.1.3.38). Catalysed by para-aminobenzoate synthetase / 4-amino-4-deoxychorismate lyase: pabB.
* THF-polyglutamate <=> THF-polyglutamate. ATP + THF-polyglutamate(n) + L-Glutamate <=> ADP + Orthophosphate + THF-polyglutamate(n+1) (R04241, EC 6.3.2.17). Catalysed by dihydrofolate synthase / folylpolyglutamate synthase: folC.

This pathway is Folate biosynthesis - Burkholderia pseudomallei MSHR305.
KEGG pathway bpse00790
Class: Metabolism > Metabolism of cofactors and vitamins

Modules complete in this genome
* Tetrahydrofolate biosynthesis, GTP => THF (M00126)
* Molybdenum cofactor biosynthesis, GTP => molybdenum cofactor (M00880)
* PreQ1 biosynthesis, GTP => 7-Aminomethyl-7-deazaguanine (M00988)
